Tyrosine metabolism in Staphylococcus aureus M1229
Subsystem of AGORA2 Staphylococcus aureus M1229, a genome-scale metabolic model of Staphylococcus aureus M1229, version 2.01. It holds 3 reactions and 4 genes.

1. prephenate dehydrogenase, EC 1.3.1.12
   NAD+ + Prephenate -> 3-(4-hydroxyphenyl)pyruvate + CO2 + NADH  (cytosol)
   Genes: 1158478.3.459_15.peg

2. Tyrosine Transaminase, EC 2.6.1.1, 2.6.1.5, 2.6.1.57, 2.6.1.9
   2-Oxoglutarate + L-tyrosine <-> 3-(4-hydroxyphenyl)pyruvate + L-glutamate  (cytosol)
   Genes: 1158478.3.1045_21.peg or 1158478.3.2491_17.peg

3. PrephenateNADP+ oxidoreductase(decarboxylating), EC 1.3.1.13
   NADP+ + Prephenate -> 3-(4-hydroxyphenyl)pyruvate + CO2 + NADPH  (cytosol)
   Genes: U7A_RS06255